One subsystem of AGORA2 Staphylococcus aureus subsp aureus VRS11a, a genome-scale metabolic model of Staphylococcus aureus subsp aureus VRS11a, version 2.01: 19 reactions and 20 genes.

1. Methyltransferase, EC 2.1.1.-
   5 Methyltetrahydropteroyltri L glutamate + S-Adenosyl-L-homocysteine + H+ <=> S-Adenosyl-L-methionine + Tetrahydropteroyltri L glutamate  (cytosol)
   Genes: MQU_RS07290

2. S-adenosylhomocysteine nucleosidase reversible, EC 3.2.2.9
   S-Adenosyl-L-homocysteine + H2O <=> Adenine + S-Ribosyl-L-homocysteine  (cytosol)
   Genes: MQU_RS13225 and MQU_RS13225

3. S-ribosylhomocysteine cleavage enzyme, EC 4.4.1.21
   S-Ribosyl-L-homocysteine => 4,5-dihydroxy-2,3-pentanedione + L-homocysteine  (cytosol)
   Genes: MQU_RS15905

4. Cystathionine Beta-Synthase, EC 4.2.1.22
   L-homocysteine + L-serine => L-cystathionine + H2O  (cytosol)
   Genes: 1116224.3.442_8.peg or 1116224.3.496_5.peg

5. Cystathionine G-Lyase, EC 4.4.1.1
   L-cystathionine + H2O => 2-Oxobutanoate + L-cysteine + Ammonium  (cytosol)
   Genes: MQU_RS07670

6. O-succinylhomoserine lyase (elimination), reversible, EC 4.2.99.9
   H2O + O-Succinyl-L-homoserine <=> 2-Oxobutanoate + H+ + Ammonium + Succinate  (cytosol)
   Genes: MQU_RS07305

7. O-succinylhomoserine lyase reversible, EC 4.2.99.9
   L-cysteine + O-Succinyl-L-homoserine <=> L-cystathionine + H+ + Succinate  (cytosol)
   Genes: MQU_RS07305

8. cystathionine b-lyase, EC 4.4.1.8
   L-cystathionine + H2O => L-homocysteine + Ammonium + Pyruvate  (cytosol)
   Genes: MQU_RS07300

9. Methionine Synthase, EC 2.1.1.13
   5-Methyltetrahydrofolate + L-homocysteine => H+ + L-methionine + 5,6,7,8-Tetrahydrofolate  (cytosol)

10. Methionine Adenosyltransferase, EC 2.5.1.6
   ATP + H2O + L-methionine => S-Adenosyl-L-methionine + phosphate + Diphosphate  (cytosol)
   Genes: MQU_RS14125

11. L-methionine-S-oxide reductase, reversible, EC 1.8.4.13, 1.8.4.14
   L-Methionine Sulfoxide + Reduced thioredoxin <=> H2O + L-methionine + Oxidized thioredoxin  (cytosol)
   Genes: MQU_RS18505 or MQU_RS12375

12. cysteine synthase (Thiosulfate), EC 2.5.1.47
   O-Acetyl-L-serine + Reduced thioredoxin + thiosulfate(2-) <=> Acetate + L-cysteine + H+ + Sulfite + Oxidized thioredoxin  (cytosol)
   Genes: MQU_RS07945 or MQU_RS06120

13. Cysteine Desulfhydrase, EC 4.4.1.1
   L-cysteine + H2O => Hydrogen sulfide + Ammonium + Pyruvate  (cytosol)
   Genes: MQU_RS07670 or MQU_RS07300

14. cysteine synthase, EC 2.5.1.47
   O-Acetyl-L-serine + Hydrogen sulfide => Acetate + L-cysteine + H+  (cytosol)
   Genes: 1116224.3.442_8.peg or 1116224.3.496_5.peg

15. O-Acetyl-L-homoserine succinate-lyase (adding cysteine), EC 2.5.1.48
   O-Acetyl-L-homoserine + L-cysteine => Acetate + L-cystathionine + H+  (cytosol)
   Genes: 1116224.3.368.peg

16. 5 methyltetrahydropteroyltriglutamate homocysteine S methyltransferase, EC 2.1.1.14
   5 Methyltetrahydropteroyltri L glutamate + L-homocysteine => L-methionine + Tetrahydropteroyltri L glutamate  (cytosol)
   Genes: 1116224.3.365_18.peg

17. homoserine O-trans-acetylase, EC 2.3.1.31
   Acetyl-CoA + L-homoserine <=> O-Acetyl-L-homoserine + CoA  (cytosol)
   Genes: 1116224.3.2642.peg

18. Serine acetyltransferase (EC 2.3.1.30)
   Acetyl-CoA + L-serine => O-Acetyl-L-serine + CoA  (cytosol)
   Genes: 1116224.3.1347_3.peg or 1116224.3.512_1.peg

19. L-Serine Ammonia-Lyase Ec:4.3.1.17
   L-serine => Ammonium + Pyruvate  (cytosol)
   Genes: MQU_RS17850 and MQU_RS17855

Genes: MQU_RS07290, MQU_RS13225, MQU_RS07670, MQU_RS07300, 1116224.3.442_8.peg, 1116224.3.496_5.peg, MQU_RS07945, MQU_RS06120, 1116224.3.2642.peg, MQU_RS14125, 1116224.3.368.peg, MQU_RS18505, MQU_RS12375, 1116224.3.365_18.peg, MQU_RS15905, 1116224.3.1347_3.peg, 1116224.3.512_1.peg, MQU_RS07305, MQU_RS17850, MQU_RS17855

Subsystem: Methionine and cysteine metabolism